Cardiolipin Biosynthesis CL(18:1(11Z)/16:0/18:1(9Z)/18:2(9Z,12Z)) (SMP0069889, PW070903)

Organism: Mus musculus
Category: Metabolic
Propagated by homology from PW029308

Summary:
Cardiolipin (CL) is an important component of the inner mitochondrial membrane where it constitutes about 20% of the total lipid composition. It is essential for the optimal function of numerous enzymes that are involved in mitochondrial energy metabolism (Wikipedia). Cardiolipin biosynthesis occurs mainly in the mitochondria, but there also exists an alternative synthesis route for CDP-diacylglycerol that takes place in the endoplasmic reticulum. This second route may supplement this pathway. All membrane-localized enzymes are coloured dark green in the image. First, dihydroxyacetone phosphate (or glycerone phosphate) from glycolysis is used by the cytosolic enzyme glycerol-3-phosphate dehydrogenase [NAD(+)] to synthesize sn-glycerol 3-phosphate. Second, the mitochondrial outer membrane enzyme glycerol-3-phosphate acyltransferase esterifies an acyl-group to the sn-1 position of sn-glycerol 3-phosphate to form 1-acyl-sn-glycerol 3-phosphate (lysophosphatidic acid or LPA). Third, the enzyme 1-acyl-sn-glycerol-3-phosphate acyltransferase converts LPA into phosphatidic acid (PA or 1,2-diacyl-sn-glycerol 3-phosphate) by esterifying an acyl-group to the sn-2 position of the glycerol backbone. PA is then transferred to the inner mitochondrial membrane to continue cardiolipin synthesis. Fourth, magnesium-dependent phosphatidate cytidylyltransferase catalyzes the conversion of PA into CDP-diacylglycerol. Fifth, CDP-diacylglycerol--glycerol-3-phosphate 3-phosphatidyltransferase synthesizes phosphatidylglycerophosphate (PGP). Sixth, phosphatidylglycerophosphatase and protein-tyrosine phosphatase dephosphorylates PGP to form phosphatidylglycerol (PG). Last, cardiolipin synthase catalyzes the synthesis of cardiolipin by transferring a phosphatidyl group from a second CDP-diacylglycerol to PG. It requires a divalent metal cation cofactor.

Reactions:
1. NADH + Dihydroxyacetone phosphate + Hydrogen Ion => NAD + Glycerol 3-phosphate; catalysed by Glycerol-3-phosphate dehydrogenase [NAD(+)], cytoplasmic (Gpd1)
2. Glycerol 3-phosphate + cis-Vaccenoyl-CoA => Coenzyme A + LPA(18:1(11Z)/0:0); catalysed by Glycerol-3-phosphate acyltransferase 1, mitochondrial (Gpam)
3. Palmityl-CoA + LPA(18:1(11Z)/0:0) => Coenzyme A + PA(18:1(11Z)/16:0); catalysed by 1-acyl-sn-glycerol-3-phosphate acyltransferase epsilon (Agpat5)
4. Transport: PA(18:1(11Z)/16:0) [Mitochondrial Outer Membrane] => PA(18:1(11Z)/16:0) [Mitochondrial Inner Membrane]
5. Cytidine triphosphate + PA(18:1(11Z)/16:0) => CDP-DG(18:1(11Z)/16:0) + Pyrophosphate; catalysed by Phosphatidate cytidylyltransferase 2 (Cds2); EC 2.7.7.41
6. CDP-DG(18:1(11Z)/16:0) + Glycerol 3-phosphate => Cytidine monophosphate + PGP(18:1(11Z)/16:0); catalysed by CDP-diacylglycerol--glycerol-3-phosphate 3-phosphatidyltransferase, mitochondrial (Pgs1); EC 2.7.8.5
7. Water + PGP(18:1(11Z)/16:0) => PG(18:1(11Z)/16:0) + Phosphate; catalysed by Phosphatidylglycerophosphatase and protein-tyrosine phosphatase 1 (Ptpmt1)
8. PG(18:1(11Z)/16:0) + CDP-DG(18:1(9Z)/18:2(9Z,12Z)) => Cytidine monophosphate + CL(18:1(11Z)/16:0/18:1(9Z)/18:2(9Z,12Z)); catalysed by Cardiolipin synthase (CMP-forming) (Crls1)

Linked pathways:
Glycolysis via Dihydroxyacetone phosphate

Proteins:
Glycerol-3-phosphate acyltransferase 1, mitochondrial (Gpam, Q61586); Phosphatidylglycerophosphatase and protein-tyrosine phosphatase 1 (Ptpmt1, Q66GT5); CDP-diacylglycerol--glycerol-3-phosphate 3-phosphatidyltransferase, mitochondrial (Pgs1, Q8BHF7); Phosphatidate cytidylyltransferase 2 (Cds2, Q99L43); 1-acyl-sn-glycerol-3-phosphate acyltransferase epsilon (Agpat5, Q9D1E8); Cardiolipin synthase (CMP-forming) (Crls1, Q80ZM8); Glycerol-3-phosphate dehydrogenase [NAD(+)], cytoplasmic (Gpd1, P13707)

Metabolites:
CDP-DG(18:1(11Z)/16:0); CDP-DG(18:1(9Z)/18:2(9Z,12Z)); CL(18:1(11Z)/16:0/18:1(9Z)/18:2(9Z,12Z)); Coenzyme A; Cytidine monophosphate; Cytidine triphosphate; Dihydroxyacetone phosphate; Glycerol 3-phosphate; Hydrogen Ion; LPA(18:1(11Z)/0:0); NAD; NADH; PA(18:1(11Z)/16:0); PG(18:1(11Z)/16:0); PGP(18:1(11Z)/16:0); Palmityl-CoA; Phosphate; Pyrophosphate; Water; cis-Vaccenoyl-CoA

References:
PMID 22409430